P3_C1 (Mvgnu/glyclact): Pyrimidine metabolism
Organism: an organism or community that the file does not name
3 reactions and 1 gene.
The model file names no subsystems; reactions are grouped by the subsystem or pathway that their identifiers have in BiGG, VMH, KEGG or MetaCyc, so a group may be only a fragment of its pathway.

reaction | equation | compartment | EC | gene rule | PMID
ITCY: ITP:cytidine 5'-phosphotransferase | Cytidine + ITP => CMP + H+ + IDP | cytosol | 2.7.1.48 | JPAIHIEJ_00830 | -
TMDS3: Thymidylate synthase (FAD dependent) | DUMP + H+ + 5,10-Methylenetetrahydrofolate + NADPH => DTMP + NADP+ + 5,6,7,8-Tetrahydrofolate | cytosol | 2.1.1.148 | - | -
URIK3: Uridine kinase (ITP:Uridine) | ITP + Uridine => H+ + IDP + UMP | cytosol | 2.7.1.48 | JPAIHIEJ_00830 | -